One subsystem of iCN718 strain model 470.2931, a genome-scale metabolic model of Acinetobacter baumannii strain 470.2931: 11 reactions and 14 genes.

- 2-Oxoglutarate + N-Succinyl-LL-2,6-diaminoheptanedioate ⇌ L-Glutamate + N-Succinyl-2-L-amino-6-oxoheptanedioate in the cytosol. Succinyldiaminopimelate transaminase (EC 2.6.1.17), encoded by ABAYE2181.
- H2O + N-Succinyl-LL-2,6-diaminoheptanedioate → LL-2,6-Diaminoheptanedioate + Succinate in the cytosol. Succinyl-diaminopimelate desuccinylase (EC 3.5.1.18), encoded by ABAYE0676.
- LL-2,6-Diaminoheptanedioate ⇌ Meso-2,6-Diaminoheptanedioate in the cytosol. Diaminopimelate epimerase (EC 5.1.1.7), encoded by ABAYE0861.
- Meso-2,6-Diaminoheptanedioate + H+ → CO2 + L-Lysine in the cytosol. Diaminopimelate decarboxylase (EC 4.1.1.20), encoded by ABAYE0860.
- ATP C10H12N5O13P3 + L-Lysine + TRNA(Lys) → AMP C10H12N5O7P + L-Lysine-tRNA (Lys) + Diphosphate in the cytosol. Lysyl-tRNA synthetase (EC 6.1.1.6), encoded by ABAYE0854 or ABAYE2794.
- L-Aspartate 4-semialdehyde + Pyruvate → 2,3-Dihydrodipicolinate + 2 H2O + H+ in the cytosol. Dihydrodipicolinate synthase, encoded by ABAYE0058 or ABAYE2388 or ABAYE2878 or ABAYE3671.
- 2,3-Dihydrodipicolinate + H+ + NADH → NAD+ + 2,3,4,5-Tetrahydrodipicolinate in the cytosol. Dihydrodipicolinate reductase (NADH) reversible (EC 1.3.1.26), encoded by ABAYE0036.
- H2O + Succinyl-CoA + 2,3,4,5-Tetrahydrodipicolinate → CoA + N-Succinyl-2-L-amino-6-oxoheptanedioate in the cytosol. Tetrahydrodipicolinate succinylase (EC 2.3.1.117), encoded by ABAYE0923.
- 2,3-Dihydrodipicolinate + H+ + NADPH → NADP+ + 2,3,4,5-Tetrahydrodipicolinate in the cytosol. Dihydrodipicolinate reductase (NADPH) (EC 1.3.1.26), encoded by ABAYE0036.
- L-Aspartate 4-semialdehyde + H+ + NADH ⇌ L-Homoserine + NAD+ in the cytosol. Homoserine dehydrogenase  NADH   irreversible (EC 1.1.1.3), encoded by ABAYE1937 or ABAYE3530.
- L-Homoserine + NADP+ ⇌ L-Aspartate 4-semialdehyde + H+ + NADPH in the cytosol. Homoserine dehydrogenase (NADPH) (EC 1.1.1.3), encoded by ABAYE1937 or ABAYE3530.

Genes: ABAYE0058, ABAYE2388, ABAYE2878, ABAYE3671, ABAYE0036, ABAYE0923, ABAYE2181, ABAYE0676, ABAYE0861, ABAYE0860, ABAYE0854, ABAYE2794, ABAYE1937, ABAYE3530

Subsystem: Lysine biosynthesis